Pathway: Exopolysaccharide biosynthesis - Bacillus sp. Pc3
KEGG pathway bacp00543
Organism: Bacillus sp. Pc3 (Prokaryotes > Bacteria > Bacilli > Bacillus)
Genes are placed on KEGG's reference pathway by orthology. The organism may not use every step.
Only part of this genome's gene assignments is listed here.
Class: Metabolism > Glycan biosynthesis and metabolism

Genes
SB24_09150: serine acetyltransferase [K00640; EC 2.3.1.30]
SB24_12355: UDP-GlcNAc:undecaprenyl-phosphate/decaprenyl-phosphate GlcNAc-1-phosphate transferase [K02851; EC 2.7.8.33, 2.7.8.35]
